AGORA2 Escherichia coli PA9: Purine synthesis
Organism: Escherichia coli PA9
13 reactions and 11 genes.

- N6-(1,2-Dicarboxyethyl)-AMP ⇌ AMP + Fumarate in the cytosol. adenylsuccinate lyase (EC 4.3.2.2), encoded by ECPA9_RS17535.
- (S)-2-[5-Amino-1-(5-phospho-D-ribosyl)imidazole-4-carboxamido]succinate ⇌ 5-Amino-1-(5-Phospho-D-ribosyl)imidazole-4-carboxamide + Fumarate in the cytosol. adenylosuccinate lyase (EC 4.3.2.2), encoded by ECPA9_RS17535.
- 10-Formyltetrahydrofolate + 5-Amino-1-(5-Phospho-D-ribosyl)imidazole-4-carboxamide ⇌ 5-Formamido-1-(5-phospho-D-ribosyl)imidazole-4-carboxamide + 5,6,7,8-Tetrahydrofolate in the cytosol. Phosphoribosylaminoimidazolecarboxamide Formyltransferase (EC 2.1.2.3), encoded by 1005493.3.5023_12.peg.
- Water + IMP ⇌ 5-Formamido-1-(5-phospho-D-ribosyl)imidazole-4-carboxamide in the cytosol. IMP Cyclohydrolase (EC 2.1.2.3, 3.5.4.10), encoded by 1005493.3.5023_12.peg.
- L-glutamine + Water + 5-Phospho-alpha-D-ribose 1-diphosphate → L-glutamate + Diphosphate + 5-Phospho-beta-D-ribosylamine in the cytosol. Glutamine Phosphoribosyldiphosphate Amidotransferase (EC 2.4.2.14), encoded by 1005493.3.3134.peg.
- ATP + Glycine + 5-Phospho-beta-D-ribosylamine → ADP + N1-(5-Phospho-D-ribosyl)glycinamide + proton + hydrogenphosphate in the cytosol. phosphoribosylglycinamide synthetase (EC 6.3.4.13), encoded by 1005493.3.5022.peg.
- 10-Formyltetrahydrofolate + N1-(5-Phospho-D-ribosyl)glycinamide → N2-Formyl-N1-(5-phospho-D-ribosyl)glycinamide + proton + 5,6,7,8-Tetrahydrofolate in the cytosol. phosphoribosylglycinamide formyltransferase, irreversible (EC 2.1.2.2), encoded by 1005493.3.3382_3.peg.
- ATP + N2-Formyl-N1-(5-phospho-D-ribosyl)glycinamide + L-glutamine + Water → ADP + 2-(Formamido)-N1-(5-phospho-D-ribosyl)acetamidine + L-glutamate + proton + hydrogenphosphate in the cytosol. Phosphoribosylformylglycinamidine Synthase (EC 6.3.5.3), encoded by 1005493.3.3448_5_6.peg or 1005493.3.3448_5_6.peg.
- ATP + 2-(Formamido)-N1-(5-phospho-D-ribosyl)acetamidine → ADP + 5-amino-1-(5-phospho-D-ribosyl)imidazole + 2 proton + hydrogenphosphate in the cytosol. phosphoribosylaminoimidazole synthase (EC 6.3.3.1), encoded by 1005493.3.3381_8.peg.
- 5-amino-1-(5-phospho-D-ribosyl)imidazole + ATP + Bicarbonate → 5-amino-1-(5-phospho-D-ribosyl)imidazole-4-carboxylate + ADP + proton + hydrogenphosphate in the cytosol. Phosphoribosylaminoimidazole carboxylase (EC 4.1.1.21), encoded by 1005493.3.718_15.peg.
- 5-amino-1-(5-phospho-D-ribosyl)imidazole-4-carboxylate + L-aspartate + ATP → (S)-2-[5-Amino-1-(5-phospho-D-ribosyl)imidazole-4-carboxamido]succinate + ADP + proton + hydrogenphosphate in the cytosol. phosphoribosylaminoimidazolesuccinocarboxamide synthase (EC 6.3.2.6), encoded by 1005493.3.3357_10.peg.
- ATP + Formate + N1-(5-Phospho-D-ribosyl)glycinamide → ADP + N2-Formyl-N1-(5-phospho-D-ribosyl)glycinamide + proton + hydrogenphosphate in the cytosol. GAR transformylase-T (EC 2.1.2.-), encoded by ECPA9_RS13355.
- ATP + Inosine → ADP + proton + IMP in the cytosol. Insosine Kinase (EC 2.7.1.73), encoded by ECPA9_RS21985.

Genes: ECPA9_RS17535, 1005493.3.5023_12.peg, 1005493.3.718_15.peg, 1005493.3.3382_3.peg, ECPA9_RS13355, 1005493.3.3134.peg, ECPA9_RS21985, 1005493.3.5022.peg, 1005493.3.3381_8.peg, 1005493.3.3357_10.peg, 1005493.3.3448_5_6.peg